One subsystem of workspaceWorkingMsiModel25Aug (franciscozorrilla/Chalmers-iGEM2018), a genome-scale metabolic model of an organism or community that the file does not name: 32 reactions.

- m02444c + m02647c -> m00840c + m01596c + m01597c. HMR_2305 (EC 2.3.1.199), no gene assigned.
- m00840c + m02039c + m02555c -> m00700c + m02554c. HMR_2307 (EC 1.1.1.330), no gene assigned.
- m00700c -> m02040c + m03012c. HMR_2309 (EC 4.2.1.134), no gene assigned.
- m02039c + m02555c + m03012c -> m00007c + m02554c. HMR_2311 (EC 1.3.1.93), no gene assigned.
- m00007c + m02444c -> m00842c + m01596c + m01597c. HMR_2315 (EC 2.3.1.199), no gene assigned.
- m00842c + m02039c + m02555c -> m00701c + m02554c. HMR_2317 (EC 1.1.1.330), no gene assigned.
- m00701c -> m02040c + m03013c. HMR_2319 (EC 4.2.1.134), no gene assigned.
- m02039c + m02555c + m03013c -> m00016c + m02554c. HMR_2321 (EC 1.3.1.93), no gene assigned.
- m00016c + m02444c -> m00856c + m01596c + m01597c. HMR_2324 (EC 2.3.1.199), no gene assigned.
- m00856c + m02039c + m02555c -> m00709c + m02554c. HMR_2326 (EC 1.1.1.330), no gene assigned.
- m00709c -> m02040c + m03015c. HMR_2328 (EC 4.2.1.134), no gene assigned.
- m02039c + m02555c + m03015c -> m00025c + m02554c. HMR_2330 (EC 1.3.1.93), no gene assigned.
- m00025c + m02444c -> m00879c + m01596c + m01597c. Very-Long-Chain 3-Oxoacyl Coenzyme A Synthase (EC 2.3.1.199), no gene assigned.
- m00879c + m02039c + m02555c -> m00715c + m02554c. Very-Long-Chain 3-Oxoacyl Coenzyme A Reductase (EC 1.1.1.330), no gene assigned.
- m00715c -> m02040c + m03016c. Very-Long-Chain (3R)-3-Hydroxyacyl Coenzyme A Dehydratase (EC 4.2.1.134), no gene assigned.
- m02039c + m02555c + m03016c -> m02112c + m02554c. Very-Long-Chain Enoyl Coenzyme A Reductase (EC 1.3.1.93), no gene assigned.
- m01586c + m02444c -> m00843c + m01596c + m01597c. Very-Long-Chain 3-Oxoacyl Coenzyme A Synthase (EC 2.3.1.199), no gene assigned.
- m00843c + m02039c + m02555c -> m00702c + m02554c. Very-Long-Chain 3-Oxoacyl Coenzyme A Reductase (EC 1.1.1.330), no gene assigned.
- m00702c -> m02040c + m03014c. Very-Long-Chain (3R)-3-Hydroxyacyl Coenzyme A Dehydratase (EC 4.2.1.134), no gene assigned.
- m02039c + m02555c + m03014c -> m00018c + m02554c. Very-Long-Chain Enoyl Coenzyme A Reductase (EC 1.3.1.93), no gene assigned.
- m00116c + m02444c -> m00852c + m01596c + m01597c. Very-Long-Chain 3-Oxoacyl Coenzyme A Synthase (EC 2.3.1.199), no gene assigned.
- m00852c + m02039c + m02555c -> m00707c + m02554c. Very-Long-Chain 3-Oxoacyl Coenzyme A Reductase (EC 1.1.1.330), no gene assigned.
- m00707c -> m02040c + m03018c. Very-Long-Chain (3R)-3-Hydroxyacyl Coenzyme A Dehydratase (EC 4.2.1.134), no gene assigned.
- m02039c + m02555c + m03018c -> m01236c + m02554c. Very-Long-Chain Enoyl Coenzyme A Reductase (EC 1.3.1.93), no gene assigned.
- m01236c + m02444c -> m00839c + m01596c + m01597c. Very-Long-Chain 3-Oxoacyl Coenzyme A Synthase (EC 2.3.1.199), no gene assigned.
- m00839c + m02039c + m02555c -> m00699c + m02554c. Very-Long-Chain 3-Oxoacyl Coenzyme A Reductase (EC 1.1.1.330), no gene assigned.
- m00699c -> m02040c + m03011c. Very-Long-Chain (3R)-3-Hydroxyacyl Coenzyme A Dehydratase (EC 4.2.1.134), no gene assigned.
- m02039c + m02555c + m03011c -> m00006c + m02554c. Very-Long-Chain Enoyl Coenzyme A Reductase (EC 1.3.1.93), no gene assigned.
- m00106c + m02444c -> m00871c + m01596c + m01597c. Very-Long-Chain 3-Oxoacyl Coenzyme A Synthase (EC 2.3.1.199), no gene assigned.
- m00871c + m02039c + m02555c -> m00704c + m02554c. Very-Long-Chain 3-Oxoacyl Coenzyme A Reductase (EC 1.1.1.330), no gene assigned.
- m00704c -> m02040c + m03017c. Very-Long-Chain (3R)-3-Hydroxyacyl Coenzyme A Dehydratase (EC 4.2.1.134), no gene assigned.
- m02039c + m02555c + m03017c -> m00123c + m02554c. Very-Long-Chain Enoyl Coenzyme A Reductase (EC 1.3.1.93), no gene assigned.

Subsystem: Fatty acid biosynthesis (unsaturated)